AGORA2 Salmonella enterica subsp enterica serovar Enteritidis str P125109, a genome-scale metabolic model of Salmonella enterica subsp enterica serovar Enteritidis str P125109: subsystems with one or two reactions

Carbon fixation pathways in prokaryotes
- 3-hydroxypropanoyl-CoA(4-) <-> H2O + acryloyl-CoA(4-) in the cytosol. 3-Hydroxypropionyl-CoA hydro-lyase, encoded by SEN_RS19650 or SEN_RS12315.

Phosphonate and phosphinate metabolism
- (2-Aminoethyl)phosphonate + Pyruvate -> L-alanine + Phosphonoacetaldehyde in the cytosol. 2 aminoethylphosphonate pyruvate transaminase (EC 2.6.1.37), encoded by SEN_RS02120.

Aminobenzoate degradation
- Benzamide + H2O -> benzoate + Ammonium in the cytosol. Acylamide aminohydrolase (EC 3.5.1.4), encoded by SEN_RS03065 or SEN_RS01495.

Transport, extracellular
- Benzamide [extracellular space] <-> Benzamide [periplasm]. Benzamide diffusion extracellular to periplasm, no gene assigned.

Biosynthesis of siderophore group nonribosomal peptides
- H2O + Isochorismate -> 2,3-Dihydro-2,3-dihydroxybenzoate + Pyruvate in the cytosol. isochorismatase (EC 3.3.2.1), encoded by SEN_RS02895.
- 2,3-Dihydro-2,3-dihydroxybenzoate + NAD+ <-> 2,3-Dihydroxybenzoate + H+ + NADH in the cytosol. 2,3-dihydro-2,3-dihydroxybenzoate dehydrogenase (EC 1.3.1.28), encoded by SEN_RS02900.

Nucleotide sugar metabolism
- dTTP + D-Glucose 1-phosphate + H+ -> dTDP-glucose(2-) + Diphosphate in the cytosol. Glucose-1-Phosphate Thymidylyltransferase (EC 2.7.7.24), encoded by SEN_RS10895 or SEN_RS19370.
- dTDP-glucose(2-) -> dTDP-4-dehydro-6-deoxy-alpha-D-glucose(2-) + H2O in the cytosol. DTDPglucose 4, 6-Dehydratase (EC 4.2.1.46), encoded by SEN_RS19365 or SEN_RS10860 or SEN_RS10905.

tRNA Charging
- L-Glutamyl-tRNA(Glu) + H+ + NADPH -> L-Glutamate 1-semialdehyde + NADP+ + tRNA (Glu) in the cytosol. glutamyl-tRNA reductase (EC 1.2.1.70), encoded by SEN_RS06525.
- ATP + L-glutamate + tRNA (Glu) -> AMP + L-Glutamyl-tRNA(Glu) + Diphosphate in the cytosol. Glutamyl-tRNA synthetase (EC 6.1.1.17), encoded by SEN_RS12480.

Miscellaneous
- CO2 + H2O <-> H+ + Bicarbonate in the cytosol. Carboxylic Acid Dissociation (EC 4.2.1.1), encoded by SEN_RS00890.

Squalene and cholesterol synthesis
- Isopentenyl diphosphate <-> Dimethylallyl diphosphate in the cytosol. Isopentenyl-Diphosphate D-Isomerase (EC 5.3.3.2), encoded by SEN_RS15000.

Aminophosphonate metabolism
- H2O + Phosphonoacetaldehyde -> Acetaldehyde + phosphate in the cytosol. phosphonoacetaldehyde hydrolase (EC 3.11.1.1), encoded by SEN_RS02125.

Oxidative phosphorylation
- H2O + Diphosphate -> H+ + 2 phosphate in the cytosol. Inorganic Diphosphatase (EC 3.6.1.1), encoded by SEN_RS21770.

Lipoate metabolism
- ATP + Lipoate <-> lipoyl-AMP(1-) + Diphosphate in the cytosol. RE1944 (EC 2.3.1.65), encoded by SEN_RS22535 or SEN_RS22540.

Selenoamino acid metabolism
- ATP + H2O + Selenide -> AMP + phosphate + Selenophosphate in the cytosol. Selenophosphate Synthase (EC 2.7.9.3), encoded by SEN_RS09055.

Naphthalene degradation
- Naphthyl-2-methyl-succinic acid + Succinyl-CoA <-> Naphthyl-2-methyl-succinyl-CoA + Succinate in the cytosol. Acetyl-CoA:acetoacetyl-CoA transferase, alpha subunit (EC 2.8.3.8) (EC 2.8.3.-), encoded by SEN_RS08750 and SEN_RS08750.